One subsystem of procyoni_protein (tomstoten/bionetwork_project), a genome-scale metabolic model of an organism or community that the file does not name: 7 reactions and 6 genes.
The model file names no subsystems; reactions are grouped by the subsystem or pathway that their identifiers have in BiGG, VMH, KEGG or MetaCyc, so a group may be only a fragment of its pathway.
Identifiers like marg:MARG145_0096 are KEGG genes, often of other species, which seem to stand in for this genome's matching genes.

reaction | equation | compartment | EC | gene rule | PMID
maltose glucohydrolase | Maltose + H2O ⇌ 2 ALPHA-D-GLUCOSE | cytosol | 3.2.1.20 | marg:MARG145_0096 | -
R06088 | H2O + Sucrose ⇌ FRUCTOSE + ALPHA-D-GLUCOSE | cytosol | 3.2.1.20, 3.2.1.26, 3.2.1.48 | marg:MARG145_0096 or mboh:CO229_02455 | -
Beta-Fructofuranosidase | 6-Phosphosucrose + H2O ⇌ D-glucose-6-phosphate + D-Fructose | cytosol | 3.2.1.26 | mboh:CO229_02455 | -
D-xylose xylohydrolase | H2O → beta-D-Xylose | cytosol | 3.2.1.37 | hol:HORIV_58920 | -
beta-D-Glucose 1-phosphate 1,6-phosphomutase | beta-D-Glucose 1-phosphate ⇌ beta-D-Glucose 6-phosphate | cytosol | 5.4.2.6 | csh:Closa_0870 or mpu:MYPU_6350 | -
rxn11965 | TRHL + Protein N-pros-phosphohistidine ⇌ Trehalose 6-phosphate + Protein histidine | cytosol | 2.7.1.69 | mmo:MMOB0650 | -
Protein-N(pai)-phosphohistidine:sugar N(pai)-phosphotransferase | Maltose + Protein N-pros-phosphohistidine ⇌ maltose-6-phosphate + Protein histidine | cytosol | 2.7.1.69 | mmo:MMOB0650 | -

Subsystem: Starch and sucrose metabolism